Pathway: Exopolysaccharide biosynthesis - Alteromonas mediterranea MED64
KEGG pathway amag00543
Organism: Alteromonas mediterranea MED64 (Prokaryotes > Bacteria > other Gammaproteobacteria > Alteromonas)
Genes are placed on KEGG's reference pathway by orthology. The organism may not use every step.
Class: Metabolism > Glycan biosynthesis and metabolism

## Genes
* I533_07725: lipopolysaccharide synthesis sugar transferase [K03606; EC 2.7.8.31]
* I533_07845: EpsT [K03606; EC 2.7.8.31]
* I533_04445: UDP-phosphate alpha-N-acetylglucosaminyl 1-phosphate transferase [K02851; EC 2.7.8.33, 2.7.8.35]
* I533_00905: serine acetyltransferase [K00640; EC 2.3.1.30]
* I533_07800: serine O-acetyltransferase [K00640; EC 2.3.1.30]
* I533_13035: serine O-acetyltransferase [K00640; EC 2.3.1.30]
